blankName (bioengtaltech/eciYali5-GEM): Glutathione metabolism
Organism: Yarrowia lipolytica CLIB122
9 reactions and 10 genes.

1. 5-oxo-L-proline amidohydrolase (ATP-hydrolysing)
   ATP + 5-oxoproline + 2 H2O → ADP + phosphate + L-glutamate  (cytoplasm)
   Genes: YALI0E02398g

2. gamma-glutamylcysteine synthetase
   ATP + L-cysteine + L-glutamate → H+_p+1 + ADP + phosphate + L-gamma-glutamyl-L-cysteine  (cytoplasm)
   Genes: YALI0E30129g

3. glutathione oxidoreductase
   H+_p+1 + NADPH + glutathione disulfide → NADP(+) + 2 glutathione  (cytoplasm)
   Genes: YALI0B13398g or (YALI0C05467g and YALI0E18029g)

4. g-glutamyltransferase
   L-alanine + glutathione → L-cysteinylglycine + L-gamma-glutamyl-L-alanine  (cytoplasm)
   Genes: YALI0C11363g

5. glutathione gamma-glutamylaminopeptidase
   H2O + glutathione ⇌ L-glutamate + L-cysteinylglycine  (cytoplasm)
   Genes: YALI0C11363g or YALI0C20669g

6. glutathione peridoxase
   hydrogen peroxide + 2 glutathione ⇌ 2 H2O + glutathione disulfide  (cytoplasm)
   Genes: YALI0C05467g or YALI0E02310g

7. glutathione synthetase
   ATP + L-glycine + L-gamma-glutamyl-L-cysteine → H+_p+1 + ADP + phosphate + glutathione  (cytoplasm)
   Genes: YALI0C17831g

8. glutathione oxidoreductase
   NADPH + H+_p+1 + glutathione disulfide → NADP(+) + 2 glutathione  (mitochondrion)
   Genes: YALI0E18029g and YALI0F21219g

9. glutathione peroxidase, mitochondria
   hydrogen peroxide + 2 glutathione ⇌ 2 H2O + glutathione disulfide  (mitochondrion)
   Genes: YALI0F21219g